# Aminoacyl-tRNA biosynthesis - Microbacterium sp. CGR1
KEGG pathway mim00970
Organism: Microbacterium sp. CGR1 (Prokaryotes > Bacteria > Actinomycetota > Microbacterium)
Derived from the reference map by orthology, which does not show that the pathway is active here.
Class: Genetic Information Processing > Translation

Reactions:
- L-Tyrosine => L-Tyrosyl-tRNA(Tyr). ATP + L-Tyrosine + tRNA(Tyr) <=> AMP + Diphosphate + L-Tyrosyl-tRNA(Tyr) (R02918, EC 6.1.1.1). Catalysed by tyrosyl-tRNA synthetase: AKG07_06495.
- L-Alanine => L-Alanyl-tRNA. ATP + L-Alanine + tRNA(Ala) <=> AMP + Diphosphate + L-Alanyl-tRNA (R03038, EC 6.1.1.7). Catalysed by alanyl-tRNA synthetase: AKG07_02295, AKG07_04105.
- L-Arginine => L-Arginyl-tRNA(Arg). ATP + L-Arginine + tRNA(Arg) <=> AMP + Diphosphate + L-Arginyl-tRNA(Arg) (R03646, EC 6.1.1.19). Catalysed by arginyl-tRNA synthetase: AKG07_02085.
- L-Asparaginyl-tRNA(Asn) => L-Aspartyl-tRNA(Asn). L-Asparaginyl-tRNA(Asn) + L-Glutamate + Orthophosphate + ADP <=> L-Aspartyl-tRNA(Asn) + L-Glutamine + ATP + H2O (R04212, EC 6.3.5.6). Catalysed by aspartyl-tRNA(Asn)/glutamyl-tRNA(Gln) amidotransferase subunit A: AKG07_03435; aspartyl-tRNA(Asn)/glutamyl-tRNA(Gln) amidotransferase subunit B: AKG07_03440; aspartyl-tRNA(Asn)/glutamyl-tRNA(Gln) amidotransferase subunit C: AKG07_03430.
- L-Cysteine => L-Cysteinyl-tRNA(Cys). ATP + L-Cysteine + tRNA(Cys) <=> AMP + Diphosphate + L-Cysteinyl-tRNA(Cys) (R03650, EC 6.1.1.16). Catalysed by cysteinyl-tRNA synthetase: AKG07_07820.
- Glutaminyl-tRNA => L-Glutamyl-tRNA(Gln). Glutaminyl-tRNA + L-Glutamate + Orthophosphate + ADP <=> L-Glutamyl-tRNA(Gln) + L-Glutamine + ATP + H2O (R03905, EC 6.3.5.7). Catalysed by aspartyl-tRNA(Asn)/glutamyl-tRNA(Gln) amidotransferase subunit A: AKG07_03435; aspartyl-tRNA(Asn)/glutamyl-tRNA(Gln) amidotransferase subunit B: AKG07_03440; aspartyl-tRNA(Asn)/glutamyl-tRNA(Gln) amidotransferase subunit C: AKG07_03430.
- Glycine => Glycyl-tRNA(Gly). ATP + Glycine + tRNA(Gly) <=> AMP + Diphosphate + Glycyl-tRNA(Gly) (R03654, EC 6.1.1.14). Catalysed by glycyl-tRNA synthetase: AKG07_11160.
- L-Histidine => L-Histidyl-tRNA(His). ATP + L-Histidine + tRNA(His) <=> AMP + Diphosphate + L-Histidyl-tRNA(His) (R03655, EC 6.1.1.21). Catalysed by histidyl-tRNA synthetase: AKG07_00615.
- L-Isoleucine => L-Isoleucyl-tRNA(Ile). ATP + L-Isoleucine + tRNA(Ile) <=> AMP + Diphosphate + L-Isoleucyl-tRNA(Ile) (R03656, EC 6.1.1.5). Catalysed by isoleucyl-tRNA synthetase: ileS (AKG07_05665).
- L-Leucine => L-Leucyl-tRNA. ATP + L-Leucine + tRNA(Leu) <=> AMP + Diphosphate + L-Leucyl-tRNA (R03657, EC 6.1.1.4). Catalysed by leucyl-tRNA synthetase: AKG07_05520.
- L-Lysine => L-Lysyl-tRNA. ATP + L-Lysine + tRNA(Lys) <=> AMP + Diphosphate + L-Lysyl-tRNA (R03658, EC 6.1.1.6). Catalysed by lysyl-tRNA synthetase, class II: AKG07_15690.
- L-Methionine => L-Methionyl-tRNA. ATP + L-Methionine + tRNA(Met) <=> AMP + Diphosphate + L-Methionyl-tRNA (R03659, EC 6.1.1.10). Catalysed by methionyl-tRNA synthetase: AKG07_07210.
- L-Methionyl-tRNA + 10-Formyltetrahydrofolate <=> Tetrahydrofolate + N-Formylmethionyl-tRNA (R03940, EC 2.1.2.9). Catalysed by methionyl-tRNA formyltransferase: AKG07_03985.
- L-Phenylalanine => L-Phenylalanyl-tRNA(Phe). ATP + L-Phenylalanine + tRNA(Phe) <=> AMP + Diphosphate + L-Phenylalanyl-tRNA(Phe) (R03660, EC 6.1.1.20). Catalysed by phenylalanyl-tRNA synthetase alpha chain: AKG07_06570; phenylalanyl-tRNA synthetase beta chain: AKG07_06565.
- L-Proline => L-Prolyl-tRNA(Pro). ATP + L-Proline + tRNA(Pro) <=> AMP + Diphosphate + L-Prolyl-tRNA(Pro) (R03661, EC 6.1.1.15). Catalysed by prolyl-tRNA synthetase: AKG07_02315.
- L-Serine => L-Seryl-tRNA(Ser). ATP + L-Serine + tRNA(Ser) <=> AMP + Diphosphate + L-Seryl-tRNA(Ser) (R03662, EC 6.1.1.11). Catalysed by seryl-tRNA synthetase: AKG07_15715.
- L-Threonine => L-Threonyl-tRNA(Thr). ATP + L-Threonine + tRNA(Thr) <=> AMP + Diphosphate + L-Threonyl-tRNA(Thr) (R03663, EC 6.1.1.3). Catalysed by threonyl-tRNA synthetase: thrS (AKG07_04245).
- L-Tryptophan => L-Tryptophanyl-tRNA(Trp). ATP + L-Tryptophan + tRNA(Trp) <=> AMP + Diphosphate + L-Tryptophanyl-tRNA(Trp) (R03664, EC 6.1.1.2). Catalysed by tryptophanyl-tRNA synthetase: AKG07_07020.
- L-Valine => L-Valyl-tRNA(Val). ATP + L-Valine + tRNA(Val) <=> AMP + Diphosphate + L-Valyl-tRNA(Val) (R03665, EC 6.1.1.9). Catalysed by valyl-tRNA synthetase: valS (AKG07_05700).
- L-Aspartate => L-Aspartyl-tRNA(Asp). tRNA(Asp) + L-Aspartate + ATP <=> L-Aspartyl-tRNA(Asp) + Diphosphate + AMP (R05577, EC 6.1.1.12). Catalysed by aspartyl-tRNA synthetase: AKG07_16475.
- L-Glutamate => L-Glutamyl-tRNA(Glu). tRNA(Glu) + L-Glutamate + ATP <=> L-Glutamyl-tRNA(Glu) + Diphosphate + AMP (R05578, EC 6.1.1.17). Catalysed by glutamyl-tRNA synthetase: AKG07_02850.
- L-Serine => L-Seryl-tRNA(Sec). ATP + L-Serine + tRNA(Sec) <=> AMP + Diphosphate + L-Seryl-tRNA(Sec) (R08218, EC 6.1.1.11). Catalysed by seryl-tRNA synthetase: AKG07_15715.

Other genes on the map:
- AKG07_05565: tRNA-Ala [K14218]
- AKG07_07510: tRNA-Ala [K14218]
- AKG07_12725: tRNA-Ala [K14218]
- AKG07_02075: tRNA-Arg [K14219]
- AKG07_03490: tRNA-Arg [K14219]
- AKG07_07630: tRNA-Arg [K14219]
- AKG07_16035: tRNA-Arg [K14219]
- AKG07_05340: tRNA-Asn [K14220]
- AKG07_15585: tRNA-Asp [K14221]
- AKG07_04270: tRNA-Cys [K14222]
- AKG07_02855: tRNA-Gln [K14223]
- AKG07_07100: tRNA-Gln [K14223]
- AKG07_02895: tRNA-Glu [K14224]
- AKG07_15590: tRNA-Glu [K14224]
- AKG07_04275: tRNA-Gly [K14225]
- AKG07_05825: tRNA-Gly [K14225]
- AKG07_11630: tRNA-Gly [K14225]
- AKG07_03480: tRNA-His [K14226]
- AKG07_12720: tRNA-Ile [K14227]
- AKG07_00700: tRNA-Leu [K14228]
- AKG07_03700: tRNA-Leu [K14228]
- AKG07_03895: tRNA-Leu [K14228]
- AKG07_06755: tRNA-Leu [K14228]
- AKG07_12830: tRNA-Leu [K14228]
- AKG07_02710: tRNA-Lys [K14229]
- AKG07_07950: tRNA-Lys [K14229]
- AKG07_01280: tRNA-Met [K14230]
- AKG07_03585: tRNA-Met [K14230]
- AKG07_16810: tRNA-Met [K14230]
- AKG07_15580: tRNA-Phe [K14231]
- AKG07_05820: tRNA-Pro [K14232]
- AKG07_06350: tRNA-Pro [K14232]
- AKG07_08060: tRNA-Pro [K14232]
- AKG07_08185: tRNA-Ser [K14233]
- AKG07_09990: tRNA-Ser [K14233]
- AKG07_15725: tRNA-Ser [K14233]
- AKG07_15865: tRNA-Ser [K14233]
- AKG07_07790: tRNA-Thr [K14234]
- AKG07_07985: tRNA-Thr [K14234]
- AKG07_16805: tRNA-Thr [K14234]
- AKG07_08330: tRNA-Trp [K14235]
- AKG07_16690: tRNA-Tyr [K14236]
- AKG07_04265: tRNA-Val [K14237]
- AKG07_04280: tRNA-Val [K14237]
- AKG07_05040: tRNA-Val [K14237]
